Mus musculus (SchroederLabWSU/ecMMU1868-TPS): Miscellaneous (part 4 of 4)
Organism: Mus musculus
409 reactions and 121 genes.

321. 3,4-Dihydroxymandelaldehyde:NAD+ oxidoreductase Tyrosine metabolism EC:1.2.1.5 (reversible) (r0752_REV_EXP_3)
   3,4-Dihydroxymandelate [mitochondrion] + 2 Proton [mitochondrion] + Nicotinamide Adenine Dinucleotide - Reduced [mitochondrion] + 93.3636 prot_A0A087WS45 [cytoplasm] -> 3,4-Dihydroxymandelaldehyde [mitochondrion] + Water [mitochondrion] + Nicotinamide Adenine Dinucleotide [mitochondrion]
   Genes: Aldh3b3

322. 3,4-Dihydroxymandelaldehyde:NAD+ oxidoreductase Tyrosine metabolism EC:1.2.1.5 (r0752_EXP_4)
   3,4-Dihydroxymandelaldehyde [mitochondrion] + Water [mitochondrion] + Nicotinamide Adenine Dinucleotide [mitochondrion] + 0.218037 prot_E9Q3E1 [cytoplasm] -> 3,4-Dihydroxymandelate [mitochondrion] + 2 Proton [mitochondrion] + Nicotinamide Adenine Dinucleotide - Reduced [mitochondrion]
   Genes: Aldh3b2

323. 3,4-Dihydroxymandelaldehyde:NAD+ oxidoreductase Tyrosine metabolism EC:1.2.1.5 (reversible) (r0752_REV_EXP_4)
   3,4-Dihydroxymandelate [mitochondrion] + 2 Proton [mitochondrion] + Nicotinamide Adenine Dinucleotide - Reduced [mitochondrion] + 0.218037 prot_E9Q3E1 [cytoplasm] -> 3,4-Dihydroxymandelaldehyde [mitochondrion] + Water [mitochondrion] + Nicotinamide Adenine Dinucleotide [mitochondrion]
   Genes: Aldh3b2

324. 3,4-Dihydroxymandelaldehyde:NAD+ oxidoreductase Tyrosine metabolism EC:1.2.1.5 (r0752_EXP_5)
   3,4-Dihydroxymandelaldehyde [mitochondrion] + Water [mitochondrion] + Nicotinamide Adenine Dinucleotide [mitochondrion] + 3.24983 prot_Q3UIA4 [cytoplasm] -> 3,4-Dihydroxymandelate [mitochondrion] + 2 Proton [mitochondrion] + Nicotinamide Adenine Dinucleotide - Reduced [mitochondrion]
   Genes: Aldh1a3

325. 3,4-Dihydroxymandelaldehyde:NAD+ oxidoreductase Tyrosine metabolism EC:1.2.1.5 (reversible) (r0752_REV_EXP_5)
   3,4-Dihydroxymandelate [mitochondrion] + 2 Proton [mitochondrion] + Nicotinamide Adenine Dinucleotide - Reduced [mitochondrion] + 3.24983 prot_Q3UIA4 [cytoplasm] -> 3,4-Dihydroxymandelaldehyde [mitochondrion] + Water [mitochondrion] + Nicotinamide Adenine Dinucleotide [mitochondrion]
   Genes: Aldh1a3

326. 3,4-Dihydroxymandelaldehyde:NADP+ oxidoreductase Tyrosine metabolism EC:1.2.1.5 (r0753_EXP_1)
   3,4-Dihydroxymandelaldehyde [mitochondrion] + Water [mitochondrion] + Nicotinamide Adenine Dinucleotide Phosphate [mitochondrion] + 2.50354 prot_Q3TX25 [cytoplasm] -> 3,4-Dihydroxymandelate [mitochondrion] + 2 Proton [mitochondrion] + Nicotinamide Adenine Dinucleotide Phosphate - Reduced [mitochondrion]
   Genes: Aldh3b1

327. 3,4-Dihydroxymandelaldehyde:NADP+ oxidoreductase Tyrosine metabolism EC:1.2.1.5 (r0753_EXP_2)
   3,4-Dihydroxymandelaldehyde [mitochondrion] + Water [mitochondrion] + Nicotinamide Adenine Dinucleotide Phosphate [mitochondrion] + 1.75136 prot_B7ZN13 [cytoplasm] -> 3,4-Dihydroxymandelate [mitochondrion] + 2 Proton [mitochondrion] + Nicotinamide Adenine Dinucleotide Phosphate - Reduced [mitochondrion]
   Genes: Aldh3a1

328. 3,4-Dihydroxymandelaldehyde:NADP+ oxidoreductase Tyrosine metabolism EC:1.2.1.5 (r0753_EXP_3)
   3,4-Dihydroxymandelaldehyde [mitochondrion] + Water [mitochondrion] + Nicotinamide Adenine Dinucleotide Phosphate [mitochondrion] + 0.573932 prot_A0A087WS45 [cytoplasm] -> 3,4-Dihydroxymandelate [mitochondrion] + 2 Proton [mitochondrion] + Nicotinamide Adenine Dinucleotide Phosphate - Reduced [mitochondrion]
   Genes: Aldh3b3

329. 3,4-Dihydroxymandelaldehyde:NADP+ oxidoreductase Tyrosine metabolism EC:1.2.1.5 (r0753_EXP_4)
   3,4-Dihydroxymandelaldehyde [mitochondrion] + Water [mitochondrion] + Nicotinamide Adenine Dinucleotide Phosphate [mitochondrion] + 0.218037 prot_E9Q3E1 [cytoplasm] -> 3,4-Dihydroxymandelate [mitochondrion] + 2 Proton [mitochondrion] + Nicotinamide Adenine Dinucleotide Phosphate - Reduced [mitochondrion]
   Genes: Aldh3b2

330. 3,4-Dihydroxymandelaldehyde:NADP+ oxidoreductase Tyrosine metabolism EC:1.2.1.5 (r0753_EXP_5)
   3,4-Dihydroxymandelaldehyde [mitochondrion] + Water [mitochondrion] + Nicotinamide Adenine Dinucleotide Phosphate [mitochondrion] + 3.24983 prot_Q3UIA4 [cytoplasm] -> 3,4-Dihydroxymandelate [mitochondrion] + 2 Proton [mitochondrion] + Nicotinamide Adenine Dinucleotide Phosphate - Reduced [mitochondrion]
   Genes: Aldh1a3

331. 3-Methoxy-4-hydroxyphenylacetaldehyde:NAD+ oxidoreductase Tyrosine metabolism EC:1.2.1.5 (r0754_EXP_1)
   (4-Hydroxy-3-Methoxyphenyl)Acetaldehyde [mitochondrion] + Water [mitochondrion] + Nicotinamide Adenine Dinucleotide [mitochondrion] + 1.03066 prot_Q3TX25 [cytoplasm] -> 2 Proton [mitochondrion] + Homovanillate [mitochondrion] + Nicotinamide Adenine Dinucleotide - Reduced [mitochondrion]
   Genes: Aldh3b1

332. 3-Methoxy-4-hydroxyphenylacetaldehyde:NAD+ oxidoreductase Tyrosine metabolism EC:1.2.1.5 (reversible) (r0754_REV_EXP_1)
   2 Proton [mitochondrion] + Homovanillate [mitochondrion] + Nicotinamide Adenine Dinucleotide - Reduced [mitochondrion] + 0.177519 prot_Q3TX25 [cytoplasm] -> (4-Hydroxy-3-Methoxyphenyl)Acetaldehyde [mitochondrion] + Water [mitochondrion] + Nicotinamide Adenine Dinucleotide [mitochondrion]
   Genes: Aldh3b1

333. 3-Methoxy-4-hydroxyphenylacetaldehyde:NAD+ oxidoreductase Tyrosine metabolism EC:1.2.1.5 (r0754_EXP_2)
   (4-Hydroxy-3-Methoxyphenyl)Acetaldehyde [mitochondrion] + Water [mitochondrion] + Nicotinamide Adenine Dinucleotide [mitochondrion] + 0.798117 prot_B7ZN13 [cytoplasm] -> 2 Proton [mitochondrion] + Homovanillate [mitochondrion] + Nicotinamide Adenine Dinucleotide - Reduced [mitochondrion]
   Genes: Aldh3a1

334. 3-Methoxy-4-hydroxyphenylacetaldehyde:NAD+ oxidoreductase Tyrosine metabolism EC:1.2.1.5 (reversible) (r0754_REV_EXP_2)
   2 Proton [mitochondrion] + Homovanillate [mitochondrion] + Nicotinamide Adenine Dinucleotide - Reduced [mitochondrion] + 0.137517 prot_B7ZN13 [cytoplasm] -> (4-Hydroxy-3-Methoxyphenyl)Acetaldehyde [mitochondrion] + Water [mitochondrion] + Nicotinamide Adenine Dinucleotide [mitochondrion]
   Genes: Aldh3a1

335. 3-Methoxy-4-hydroxyphenylacetaldehyde:NAD+ oxidoreductase Tyrosine metabolism EC:1.2.1.5 (r0754_EXP_3)
   (4-Hydroxy-3-Methoxyphenyl)Acetaldehyde [mitochondrion] + Water [mitochondrion] + Nicotinamide Adenine Dinucleotide [mitochondrion] + 0.288924 prot_A0A087WS45 [cytoplasm] -> 2 Proton [mitochondrion] + Homovanillate [mitochondrion] + Nicotinamide Adenine Dinucleotide - Reduced [mitochondrion]
   Genes: Aldh3b3

336. 3-Methoxy-4-hydroxyphenylacetaldehyde:NAD+ oxidoreductase Tyrosine metabolism EC:1.2.1.5 (reversible) (r0754_REV_EXP_3)
   2 Proton [mitochondrion] + Homovanillate [mitochondrion] + Nicotinamide Adenine Dinucleotide - Reduced [mitochondrion] + 0.0492407 prot_A0A087WS45 [cytoplasm] -> (4-Hydroxy-3-Methoxyphenyl)Acetaldehyde [mitochondrion] + Water [mitochondrion] + Nicotinamide Adenine Dinucleotide [mitochondrion]
   Genes: Aldh3b3

337. 3-Methoxy-4-hydroxyphenylacetaldehyde:NAD+ oxidoreductase Tyrosine metabolism EC:1.2.1.5 (r0754_EXP_4)
   (4-Hydroxy-3-Methoxyphenyl)Acetaldehyde [mitochondrion] + Water [mitochondrion] + Nicotinamide Adenine Dinucleotide [mitochondrion] + 0.218037 prot_E9Q3E1 [cytoplasm] -> 2 Proton [mitochondrion] + Homovanillate [mitochondrion] + Nicotinamide Adenine Dinucleotide - Reduced [mitochondrion]
   Genes: Aldh3b2

338. 3-Methoxy-4-hydroxyphenylacetaldehyde:NAD+ oxidoreductase Tyrosine metabolism EC:1.2.1.5 (reversible) (r0754_REV_EXP_4)
   2 Proton [mitochondrion] + Homovanillate [mitochondrion] + Nicotinamide Adenine Dinucleotide - Reduced [mitochondrion] + 0.218037 prot_E9Q3E1 [cytoplasm] -> (4-Hydroxy-3-Methoxyphenyl)Acetaldehyde [mitochondrion] + Water [mitochondrion] + Nicotinamide Adenine Dinucleotide [mitochondrion]
   Genes: Aldh3b2

339. 3-Methoxy-4-hydroxyphenylacetaldehyde:NAD+ oxidoreductase Tyrosine metabolism EC:1.2.1.5 (r0754_EXP_5)
   (4-Hydroxy-3-Methoxyphenyl)Acetaldehyde [mitochondrion] + Water [mitochondrion] + Nicotinamide Adenine Dinucleotide [mitochondrion] + 3.24983 prot_Q3UIA4 [cytoplasm] -> 2 Proton [mitochondrion] + Homovanillate [mitochondrion] + Nicotinamide Adenine Dinucleotide - Reduced [mitochondrion]
   Genes: Aldh1a3

340. 3-Methoxy-4-hydroxyphenylacetaldehyde:NAD+ oxidoreductase Tyrosine metabolism EC:1.2.1.5 (reversible) (r0754_REV_EXP_5)
   2 Proton [mitochondrion] + Homovanillate [mitochondrion] + Nicotinamide Adenine Dinucleotide - Reduced [mitochondrion] + 3.24983 prot_Q3UIA4 [cytoplasm] -> (4-Hydroxy-3-Methoxyphenyl)Acetaldehyde [mitochondrion] + Water [mitochondrion] + Nicotinamide Adenine Dinucleotide [mitochondrion]
   Genes: Aldh1a3

341. 3-Methoxy-4-hydroxyphenylacetaldehyde:NADP+ oxidoreductase Tyrosine metabolism EC:1.2.1.5 (r0755_EXP_1)
   (4-Hydroxy-3-Methoxyphenyl)Acetaldehyde [mitochondrion] + Water [mitochondrion] + Nicotinamide Adenine Dinucleotide Phosphate [mitochondrion] + 1.03066 prot_Q3TX25 [cytoplasm] -> 2 Proton [mitochondrion] + Homovanillate [mitochondrion] + Nicotinamide Adenine Dinucleotide Phosphate - Reduced [mitochondrion]
   Genes: Aldh3b1

342. 3-Methoxy-4-hydroxyphenylacetaldehyde:NADP+ oxidoreductase Tyrosine metabolism EC:1.2.1.5 (r0755_EXP_2)
   (4-Hydroxy-3-Methoxyphenyl)Acetaldehyde [mitochondrion] + Water [mitochondrion] + Nicotinamide Adenine Dinucleotide Phosphate [mitochondrion] + 0.798117 prot_B7ZN13 [cytoplasm] -> 2 Proton [mitochondrion] + Homovanillate [mitochondrion] + Nicotinamide Adenine Dinucleotide Phosphate - Reduced [mitochondrion]
   Genes: Aldh3a1

343. 3-Methoxy-4-hydroxyphenylacetaldehyde:NADP+ oxidoreductase Tyrosine metabolism EC:1.2.1.5 (r0755_EXP_3)
   (4-Hydroxy-3-Methoxyphenyl)Acetaldehyde [mitochondrion] + Water [mitochondrion] + Nicotinamide Adenine Dinucleotide Phosphate [mitochondrion] + 0.288924 prot_A0A087WS45 [cytoplasm] -> 2 Proton [mitochondrion] + Homovanillate [mitochondrion] + Nicotinamide Adenine Dinucleotide Phosphate - Reduced [mitochondrion]
   Genes: Aldh3b3

344. 3-Methoxy-4-hydroxyphenylacetaldehyde:NADP+ oxidoreductase Tyrosine metabolism EC:1.2.1.5 (r0755_EXP_4)
   (4-Hydroxy-3-Methoxyphenyl)Acetaldehyde [mitochondrion] + Water [mitochondrion] + Nicotinamide Adenine Dinucleotide Phosphate [mitochondrion] + 0.218037 prot_E9Q3E1 [cytoplasm] -> 2 Proton [mitochondrion] + Homovanillate [mitochondrion] + Nicotinamide Adenine Dinucleotide Phosphate - Reduced [mitochondrion]
   Genes: Aldh3b2

345. 3-Methoxy-4-hydroxyphenylacetaldehyde:NADP+ oxidoreductase Tyrosine metabolism EC:1.2.1.5 (r0755_EXP_5)
   (4-Hydroxy-3-Methoxyphenyl)Acetaldehyde [mitochondrion] + Water [mitochondrion] + Nicotinamide Adenine Dinucleotide Phosphate [mitochondrion] + 3.24983 prot_Q3UIA4 [cytoplasm] -> 2 Proton [mitochondrion] + Homovanillate [mitochondrion] + Nicotinamide Adenine Dinucleotide Phosphate - Reduced [mitochondrion]
   Genes: Aldh1a3

346. 3-Methoxy-4-hydroxyphenylglycolaldehyde:NAD+ oxidoreductase Tyrosine metabolism EC:1.2.1.5 (r0756_EXP_1)
   3-Methoxy-4-Hydroxyphenylglycolaldehyde [mitochondrion] + Water [mitochondrion] + Nicotinamide Adenine Dinucleotide [mitochondrion] + 2.36553 prot_Q3TX25 [cytoplasm] -> 3-Methoxy-4-Hydroxymandelate [mitochondrion] + 2 Proton [mitochondrion] + Nicotinamide Adenine Dinucleotide - Reduced [mitochondrion]
   Genes: Aldh3b1

347. 3-Methoxy-4-hydroxyphenylglycolaldehyde:NAD+ oxidoreductase Tyrosine metabolism EC:1.2.1.5 (reversible) (r0756_REV_EXP_1)
   3-Methoxy-4-Hydroxymandelate [mitochondrion] + 2 Proton [mitochondrion] + Nicotinamide Adenine Dinucleotide - Reduced [mitochondrion] + 2.6843 prot_Q3TX25 [cytoplasm] -> 3-Methoxy-4-Hydroxyphenylglycolaldehyde [mitochondrion] + Water [mitochondrion] + Nicotinamide Adenine Dinucleotide [mitochondrion]
   Genes: Aldh3b1

348. 3-Methoxy-4-hydroxyphenylglycolaldehyde:NAD+ oxidoreductase Tyrosine metabolism EC:1.2.1.5 (r0756_EXP_2)
   3-Methoxy-4-Hydroxyphenylglycolaldehyde [mitochondrion] + Water [mitochondrion] + Nicotinamide Adenine Dinucleotide [mitochondrion] + 1.35126 prot_B7ZN13 [cytoplasm] -> 3-Methoxy-4-Hydroxymandelate [mitochondrion] + 2 Proton [mitochondrion] + Nicotinamide Adenine Dinucleotide - Reduced [mitochondrion]
   Genes: Aldh3a1

349. 3-Methoxy-4-hydroxyphenylglycolaldehyde:NAD+ oxidoreductase Tyrosine metabolism EC:1.2.1.5 (reversible) (r0756_REV_EXP_2)
   3-Methoxy-4-Hydroxymandelate [mitochondrion] + 2 Proton [mitochondrion] + Nicotinamide Adenine Dinucleotide - Reduced [mitochondrion] + 1.27823 prot_B7ZN13 [cytoplasm] -> 3-Methoxy-4-Hydroxyphenylglycolaldehyde [mitochondrion] + Water [mitochondrion] + Nicotinamide Adenine Dinucleotide [mitochondrion]
   Genes: Aldh3a1

350. 3-Methoxy-4-hydroxyphenylglycolaldehyde:NAD+ oxidoreductase Tyrosine metabolism EC:1.2.1.5 (r0756_EXP_3)
   3-Methoxy-4-Hydroxyphenylglycolaldehyde [mitochondrion] + Water [mitochondrion] + Nicotinamide Adenine Dinucleotide [mitochondrion] + 0.630674 prot_A0A087WS45 [cytoplasm] -> 3-Methoxy-4-Hydroxymandelate [mitochondrion] + 2 Proton [mitochondrion] + Nicotinamide Adenine Dinucleotide - Reduced [mitochondrion]
   Genes: Aldh3b3

351. 3-Methoxy-4-hydroxyphenylglycolaldehyde:NAD+ oxidoreductase Tyrosine metabolism EC:1.2.1.5 (reversible) (r0756_REV_EXP_3)
   3-Methoxy-4-Hydroxymandelate [mitochondrion] + 2 Proton [mitochondrion] + Nicotinamide Adenine Dinucleotide - Reduced [mitochondrion] + 5.47446 prot_A0A087WS45 [cytoplasm] -> 3-Methoxy-4-Hydroxyphenylglycolaldehyde [mitochondrion] + Water [mitochondrion] + Nicotinamide Adenine Dinucleotide [mitochondrion]
   Genes: Aldh3b3

352. 3-Methoxy-4-hydroxyphenylglycolaldehyde:NAD+ oxidoreductase Tyrosine metabolism EC:1.2.1.5 (r0756_EXP_4)
   3-Methoxy-4-Hydroxyphenylglycolaldehyde [mitochondrion] + Water [mitochondrion] + Nicotinamide Adenine Dinucleotide [mitochondrion] + 0.218037 prot_E9Q3E1 [cytoplasm] -> 3-Methoxy-4-Hydroxymandelate [mitochondrion] + 2 Proton [mitochondrion] + Nicotinamide Adenine Dinucleotide - Reduced [mitochondrion]
   Genes: Aldh3b2

353. 3-Methoxy-4-hydroxyphenylglycolaldehyde:NAD+ oxidoreductase Tyrosine metabolism EC:1.2.1.5 (reversible) (r0756_REV_EXP_4)
   3-Methoxy-4-Hydroxymandelate [mitochondrion] + 2 Proton [mitochondrion] + Nicotinamide Adenine Dinucleotide - Reduced [mitochondrion] + 0.218037 prot_E9Q3E1 [cytoplasm] -> 3-Methoxy-4-Hydroxyphenylglycolaldehyde [mitochondrion] + Water [mitochondrion] + Nicotinamide Adenine Dinucleotide [mitochondrion]
   Genes: Aldh3b2

354. 3-Methoxy-4-hydroxyphenylglycolaldehyde:NAD+ oxidoreductase Tyrosine metabolism EC:1.2.1.5 (r0756_EXP_5)
   3-Methoxy-4-Hydroxyphenylglycolaldehyde [mitochondrion] + Water [mitochondrion] + Nicotinamide Adenine Dinucleotide [mitochondrion] + 3.24983 prot_Q3UIA4 [cytoplasm] -> 3-Methoxy-4-Hydroxymandelate [mitochondrion] + 2 Proton [mitochondrion] + Nicotinamide Adenine Dinucleotide - Reduced [mitochondrion]
   Genes: Aldh1a3

355. 3-Methoxy-4-hydroxyphenylglycolaldehyde:NAD+ oxidoreductase Tyrosine metabolism EC:1.2.1.5 (reversible) (r0756_REV_EXP_5)
   3-Methoxy-4-Hydroxymandelate [mitochondrion] + 2 Proton [mitochondrion] + Nicotinamide Adenine Dinucleotide - Reduced [mitochondrion] + 3.24983 prot_Q3UIA4 [cytoplasm] -> 3-Methoxy-4-Hydroxyphenylglycolaldehyde [mitochondrion] + Water [mitochondrion] + Nicotinamide Adenine Dinucleotide [mitochondrion]
   Genes: Aldh1a3

356. 3-Methoxy-4-hydroxyphenylglycolaldehyde:NADP+ oxidoreductase Tyrosine metabolism EC:1.2.1.5 (r0757_EXP_1)
   3-Methoxy-4-Hydroxyphenylglycolaldehyde [mitochondrion] + Water [mitochondrion] + Nicotinamide Adenine Dinucleotide Phosphate [mitochondrion] + 2.36553 prot_Q3TX25 [cytoplasm] -> 3-Methoxy-4-Hydroxymandelate [mitochondrion] + 2 Proton [mitochondrion] + Nicotinamide Adenine Dinucleotide Phosphate - Reduced [mitochondrion]
   Genes: Aldh3b1

357. 3-Methoxy-4-hydroxyphenylglycolaldehyde:NADP+ oxidoreductase Tyrosine metabolism EC:1.2.1.5 (r0757_EXP_2)
   3-Methoxy-4-Hydroxyphenylglycolaldehyde [mitochondrion] + Water [mitochondrion] + Nicotinamide Adenine Dinucleotide Phosphate [mitochondrion] + 1.35126 prot_B7ZN13 [cytoplasm] -> 3-Methoxy-4-Hydroxymandelate [mitochondrion] + 2 Proton [mitochondrion] + Nicotinamide Adenine Dinucleotide Phosphate - Reduced [mitochondrion]
   Genes: Aldh3a1

358. 3-Methoxy-4-hydroxyphenylglycolaldehyde:NADP+ oxidoreductase Tyrosine metabolism EC:1.2.1.5 (r0757_EXP_3)
   3-Methoxy-4-Hydroxyphenylglycolaldehyde [mitochondrion] + Water [mitochondrion] + Nicotinamide Adenine Dinucleotide Phosphate [mitochondrion] + 0.573932 prot_A0A087WS45 [cytoplasm] -> 3-Methoxy-4-Hydroxymandelate [mitochondrion] + 2 Proton [mitochondrion] + Nicotinamide Adenine Dinucleotide Phosphate - Reduced [mitochondrion]
   Genes: Aldh3b3

359. 3-Methoxy-4-hydroxyphenylglycolaldehyde:NADP+ oxidoreductase Tyrosine metabolism EC:1.2.1.5 (r0757_EXP_4)
   3-Methoxy-4-Hydroxyphenylglycolaldehyde [mitochondrion] + Water [mitochondrion] + Nicotinamide Adenine Dinucleotide Phosphate [mitochondrion] + 0.218037 prot_E9Q3E1 [cytoplasm] -> 3-Methoxy-4-Hydroxymandelate [mitochondrion] + 2 Proton [mitochondrion] + Nicotinamide Adenine Dinucleotide Phosphate - Reduced [mitochondrion]
   Genes: Aldh3b2

360. 3-Methoxy-4-hydroxyphenylglycolaldehyde:NADP+ oxidoreductase Tyrosine metabolism EC:1.2.1.5 (r0757_EXP_5)
   3-Methoxy-4-Hydroxyphenylglycolaldehyde [mitochondrion] + Water [mitochondrion] + Nicotinamide Adenine Dinucleotide Phosphate [mitochondrion] + 3.24983 prot_Q3UIA4 [cytoplasm] -> 3-Methoxy-4-Hydroxymandelate [mitochondrion] + 2 Proton [mitochondrion] + Nicotinamide Adenine Dinucleotide Phosphate - Reduced [mitochondrion]
   Genes: Aldh1a3

361. Uroporphyrinogen I carboxy-lyase Porphyrin and chlorophyll metabolism EC:4.1.1.37 (r0774)
   Uroporphyrinogeni [extracellular] + 4 Proton [extracellular] + 0.389046 prot_A0A0A0MQG7 [cytoplasm] -> 4 Carbon Dioxide [extracellular] + Coproporphyrinogen I [extracellular]
   Genes: Urod

362. Uroporphyrinogen I carboxy-lyase Porphyrin and chlorophyll metabolism EC:4.1.1.37 (reversible) (r0774_REV)
   4 Carbon Dioxide [extracellular] + Coproporphyrinogen I [extracellular] + 384.87 prot_A0A0A0MQG7 [cytoplasm] -> Uroporphyrinogeni [extracellular] + 4 Proton [extracellular]
   Genes: Urod

363. Hydroxysteroid (17-Beta) Dehydrogenase 7 (r1135)
   3-Keto-4-Methylzymosterol [endoplasmic_reticulum] + Proton [endoplasmic_reticulum] + Nicotinamide Adenine Dinucleotide Phosphate - Reduced [endoplasmic_reticulum] + 2.46806 prot_O88736 [cytoplasm] -> 4Alpha-Methylzymosterol [endoplasmic_reticulum] + Nicotinamide Adenine Dinucleotide Phosphate [endoplasmic_reticulum]
   Genes: Hsd17b7

364. Hydroxysteroid (17-Beta) Dehydrogenase 7 (reversible) (r1135_REV)
   4Alpha-Methylzymosterol [endoplasmic_reticulum] + Nicotinamide Adenine Dinucleotide Phosphate [endoplasmic_reticulum] + 2.46806 prot_O88736 [cytoplasm] -> 3-Keto-4-Methylzymosterol [endoplasmic_reticulum] + Proton [endoplasmic_reticulum] + Nicotinamide Adenine Dinucleotide Phosphate - Reduced [endoplasmic_reticulum]
   Genes: Hsd17b7

365. EC:2.3.1.26 (r1164_EXP_1)
   Cholesterol [endoplasmic_reticulum] + Palmitoyl Coenzyme A (N-C16:0 Coenzyme A) [endoplasmic_reticulum] + 106522 prot_Q06EZ3 [cytoplasm] -> Cholest-5-En-3Beta-Yl Hexadecanoate [endoplasmic_reticulum] + Coenzyme A [endoplasmic_reticulum]
   Genes: Soat1

366. EC:3.1.1.13 (r1172_EXP_1)
   Cholest-5-En-3Beta-Yl Hexadecanoate [endoplasmic_reticulum] + Water [endoplasmic_reticulum] + 10.6669 prot_Q3TEL5 [cytoplasm] -> Cholesterol [endoplasmic_reticulum] + Proton [endoplasmic_reticulum] + Hexadecanoate (N-C16:0) [endoplasmic_reticulum]
   Genes: Lipa

367. EC:2.3.1.26 (r1164_EXP_2)
   Cholesterol [endoplasmic_reticulum] + Palmitoyl Coenzyme A (N-C16:0 Coenzyme A) [endoplasmic_reticulum] + 53587.4 prot_F6SMH4 [cytoplasm] -> Cholest-5-En-3Beta-Yl Hexadecanoate [endoplasmic_reticulum] + Coenzyme A [endoplasmic_reticulum]
   Genes: Soat2

368. EC:3.1.1.13 (r1172_EXP_2)
   Cholest-5-En-3Beta-Yl Hexadecanoate [endoplasmic_reticulum] + Water [endoplasmic_reticulum] + 0.00421911 prot_Q64285 [cytoplasm] -> Cholesterol [endoplasmic_reticulum] + Proton [endoplasmic_reticulum] + Hexadecanoate (N-C16:0) [endoplasmic_reticulum]
   Genes: Cel

369. EC:2.3.1.26 (r1165_EXP_1)
   Cholesterol [endoplasmic_reticulum] + Trans-Hexadec-2-Enoyl Coenzyme A [endoplasmic_reticulum] + 106522 prot_Q06EZ3 [cytoplasm] -> Cholest-5-En-3Beta-Yl (9Z-Hexadecenoate) [endoplasmic_reticulum] + Coenzyme A [endoplasmic_reticulum]
   Genes: Soat1

370. EC:3.1.1.13 (r1174_EXP_1)
   Cholest-5-En-3Beta-Yl (9Z-Hexadecenoate) [endoplasmic_reticulum] + Water [endoplasmic_reticulum] + 4.44242 prot_Q3TEL5 [cytoplasm] -> Cholesterol [endoplasmic_reticulum] + Proton [endoplasmic_reticulum] + Hexadecenoate (N-C16:1) [endoplasmic_reticulum]
   Genes: Lipa

371. EC:2.3.1.26 (r1165_EXP_2)
   Cholesterol [endoplasmic_reticulum] + Trans-Hexadec-2-Enoyl Coenzyme A [endoplasmic_reticulum] + 53587.4 prot_F6SMH4 [cytoplasm] -> Cholest-5-En-3Beta-Yl (9Z-Hexadecenoate) [endoplasmic_reticulum] + Coenzyme A [endoplasmic_reticulum]
   Genes: Soat2

372. EC:3.1.1.13 (r1174_EXP_2)
   Cholest-5-En-3Beta-Yl (9Z-Hexadecenoate) [endoplasmic_reticulum] + Water [endoplasmic_reticulum] + 0.00421911 prot_Q64285 [cytoplasm] -> Cholesterol [endoplasmic_reticulum] + Proton [endoplasmic_reticulum] + Hexadecenoate (N-C16:1) [endoplasmic_reticulum]
   Genes: Cel

373. Sterol O-Acyltransferase (r1166_EXP_1)
   Cholesterol [endoplasmic_reticulum] + 106522 prot_Q06EZ3 [cytoplasm] + Stearoyl Coenzyme A (N-C18:0 Coenzyme A) [endoplasmic_reticulum] -> Cholest-5-En-3Beta-Yl Octadecanoate [endoplasmic_reticulum] + Coenzyme A [endoplasmic_reticulum]
   Genes: Soat1

374. Sterol Esterase (r1175_EXP_1)
   Cholest-5-En-3Beta-Yl Octadecanoate [endoplasmic_reticulum] + Water [endoplasmic_reticulum] + 11.3632 prot_Q3TEL5 [cytoplasm] -> Cholesterol [endoplasmic_reticulum] + Proton [endoplasmic_reticulum] + Octadecanoate (N-C18:0) [endoplasmic_reticulum]
   Genes: Lipa

375. Sterol O-Acyltransferase (r1166_EXP_2)
   Cholesterol [endoplasmic_reticulum] + 53587.4 prot_F6SMH4 [cytoplasm] + Stearoyl Coenzyme A (N-C18:0 Coenzyme A) [endoplasmic_reticulum] -> Cholest-5-En-3Beta-Yl Octadecanoate [endoplasmic_reticulum] + Coenzyme A [endoplasmic_reticulum]
   Genes: Soat2

376. Sterol Esterase (r1175_EXP_2)
   Cholest-5-En-3Beta-Yl Octadecanoate [endoplasmic_reticulum] + Water [endoplasmic_reticulum] + 0.00421911 prot_Q64285 [cytoplasm] -> Cholesterol [endoplasmic_reticulum] + Proton [endoplasmic_reticulum] + Octadecanoate (N-C18:0) [endoplasmic_reticulum]
   Genes: Cel

377. EC:2.3.1.26 (r1167_EXP_1)
   Cholesterol [endoplasmic_reticulum] + Octadecenoyl Coenzyme A (N-C18:1 Coenzyme A) [endoplasmic_reticulum] + 106522 prot_Q06EZ3 [cytoplasm] -> Cholest-5-En-3B-Yl (9Z-Octadecenoate) [endoplasmic_reticulum] + Coenzyme A [endoplasmic_reticulum]
   Genes: Soat1

378. EC:3.1.1.13 (r1177_EXP_1)
   Cholest-5-En-3B-Yl (9Z-Octadecenoate) [endoplasmic_reticulum] + Water [endoplasmic_reticulum] + 4.8463 prot_Q3TEL5 [cytoplasm] -> Cholesterol [endoplasmic_reticulum] + Proton [endoplasmic_reticulum] + Octadecenoate (N-C18:1) [endoplasmic_reticulum]
   Genes: Lipa

379. EC:2.3.1.26 (r1167_EXP_2)
   Cholesterol [endoplasmic_reticulum] + Octadecenoyl Coenzyme A (N-C18:1 Coenzyme A) [endoplasmic_reticulum] + 53587.4 prot_F6SMH4 [cytoplasm] -> Cholest-5-En-3B-Yl (9Z-Octadecenoate) [endoplasmic_reticulum] + Coenzyme A [endoplasmic_reticulum]
   Genes: Soat2

380. EC:3.1.1.13 (r1177_EXP_2)
   Cholest-5-En-3B-Yl (9Z-Octadecenoate) [endoplasmic_reticulum] + Water [endoplasmic_reticulum] + 0.00421911 prot_Q64285 [cytoplasm] -> Cholesterol [endoplasmic_reticulum] + Proton [endoplasmic_reticulum] + Octadecenoate (N-C18:1) [endoplasmic_reticulum]
   Genes: Cel

381. EC:2.3.1.26 (r1168_EXP_1)
   Cholesterol [endoplasmic_reticulum] + Linoleic Coenzyme A [endoplasmic_reticulum] + 106522 prot_Q06EZ3 [cytoplasm] -> Cholest-5-En-3Beta-Yl (9Z,12Z-Octadecadienoate) [endoplasmic_reticulum] + Coenzyme A [endoplasmic_reticulum]
   Genes: Soat1

382. EC:3.1.1.13 (r1179_EXP_1)
   Cholest-5-En-3Beta-Yl (9Z,12Z-Octadecadienoate) [endoplasmic_reticulum] + Water [endoplasmic_reticulum] + 3.49383 prot_Q3TEL5 [cytoplasm] -> Cholesterol [endoplasmic_reticulum] + Proton [endoplasmic_reticulum] + Linoleate [endoplasmic_reticulum]
   Genes: Lipa

383. EC:2.3.1.26 (r1168_EXP_2)
   Cholesterol [endoplasmic_reticulum] + Linoleic Coenzyme A [endoplasmic_reticulum] + 53587.4 prot_F6SMH4 [cytoplasm] -> Cholest-5-En-3Beta-Yl (9Z,12Z-Octadecadienoate) [endoplasmic_reticulum] + Coenzyme A [endoplasmic_reticulum]
   Genes: Soat2

384. EC:3.1.1.13 (r1179_EXP_2)
   Cholest-5-En-3Beta-Yl (9Z,12Z-Octadecadienoate) [endoplasmic_reticulum] + Water [endoplasmic_reticulum] + 0.00421911 prot_Q64285 [cytoplasm] -> Cholesterol [endoplasmic_reticulum] + Proton [endoplasmic_reticulum] + Linoleate [endoplasmic_reticulum]
   Genes: Cel

385. EC:2.3.1.26 (r1169_EXP_1)
   Cholesterol [endoplasmic_reticulum] + Gamma-Linolenoyl Coenzyme A [endoplasmic_reticulum] + 106522 prot_Q06EZ3 [cytoplasm] -> Cholest-5-En-3Beta-Yl (9Z,12Z,15Z-Octadecatrienoate) [endoplasmic_reticulum] + Coenzyme A [endoplasmic_reticulum]
   Genes: Soat1

386. EC:3.1.1.13 (r1181_EXP_1)
   Cholest-5-En-3Beta-Yl (9Z,12Z,15Z-Octadecatrienoate) [endoplasmic_reticulum] + Water [endoplasmic_reticulum] + 3.52426 prot_Q3TEL5 [cytoplasm] -> Cholesterol [endoplasmic_reticulum] + Proton [endoplasmic_reticulum] + Alpha-Linolenate [endoplasmic_reticulum]
   Genes: Lipa

387. EC:2.3.1.26 (r1169_EXP_2)
   Cholesterol [endoplasmic_reticulum] + Gamma-Linolenoyl Coenzyme A [endoplasmic_reticulum] + 53587.4 prot_F6SMH4 [cytoplasm] -> Cholest-5-En-3Beta-Yl (9Z,12Z,15Z-Octadecatrienoate) [endoplasmic_reticulum] + Coenzyme A [endoplasmic_reticulum]
   Genes: Soat2

388. EC:3.1.1.13 (r1181_EXP_2)
   Cholest-5-En-3Beta-Yl (9Z,12Z,15Z-Octadecatrienoate) [endoplasmic_reticulum] + Water [endoplasmic_reticulum] + 0.00421911 prot_Q64285 [cytoplasm] -> Cholesterol [endoplasmic_reticulum] + Proton [endoplasmic_reticulum] + Alpha-Linolenate [endoplasmic_reticulum]
   Genes: Cel

389. EC:2.3.1.26 (r1170_EXP_1)
   Cholesterol [endoplasmic_reticulum] + Gamma-Linolenoyl Coenzyme A [endoplasmic_reticulum] + 106522 prot_Q06EZ3 [cytoplasm] -> Cholesterol-Ester-Gamma-Lin [endoplasmic_reticulum] + Coenzyme A [endoplasmic_reticulum]
   Genes: Soat1

390. EC:3.1.1.13 (r1182_EXP_1)
   Cholesterol-Ester-Gamma-Lin [endoplasmic_reticulum] + Water [endoplasmic_reticulum] + 0.00290465 prot_Q3TEL5 [cytoplasm] -> Cholesterol [endoplasmic_reticulum] + Proton [endoplasmic_reticulum] + Gamma-Linolenate [endoplasmic_reticulum]
   Genes: Lipa

391. EC:2.3.1.26 (r1170_EXP_2)
   Cholesterol [endoplasmic_reticulum] + Gamma-Linolenoyl Coenzyme A [endoplasmic_reticulum] + 53587.4 prot_F6SMH4 [cytoplasm] -> Cholesterol-Ester-Gamma-Lin [endoplasmic_reticulum] + Coenzyme A [endoplasmic_reticulum]
   Genes: Soat2

392. EC:3.1.1.13 (r1182_EXP_2)
   Cholesterol-Ester-Gamma-Lin [endoplasmic_reticulum] + Water [endoplasmic_reticulum] + 0.00421911 prot_Q64285 [cytoplasm] -> Cholesterol [endoplasmic_reticulum] + Proton [endoplasmic_reticulum] + Gamma-Linolenate [endoplasmic_reticulum]
   Genes: Cel

393. EC:2.3.1.26 (r1171_EXP_1)
   Arachidonoyl Coenzyme A [endoplasmic_reticulum] + Cholesterol [endoplasmic_reticulum] + 106522 prot_Q06EZ3 [cytoplasm] -> Cholest-5-En-3Beta-Yl (5Z,8Z,11Z,14Z-Eicosatetraenoate) [endoplasmic_reticulum] + Coenzyme A [endoplasmic_reticulum]
   Genes: Soat1

394. EC:3.1.1.13 (r1183_EXP_1)
   Cholest-5-En-3Beta-Yl (5Z,8Z,11Z,14Z-Eicosatetraenoate) [endoplasmic_reticulum] + Water [endoplasmic_reticulum] + 2.95345 prot_Q3TEL5 [cytoplasm] -> Arachidonate [endoplasmic_reticulum] + Cholesterol [endoplasmic_reticulum] + Proton [endoplasmic_reticulum]
   Genes: Lipa

395. EC:2.3.1.26 (r1171_EXP_2)
   Arachidonoyl Coenzyme A [endoplasmic_reticulum] + Cholesterol [endoplasmic_reticulum] + 53587.4 prot_F6SMH4 [cytoplasm] -> Cholest-5-En-3Beta-Yl (5Z,8Z,11Z,14Z-Eicosatetraenoate) [endoplasmic_reticulum] + Coenzyme A [endoplasmic_reticulum]
   Genes: Soat2

396. EC:3.1.1.13 (r1183_EXP_2)
   Cholest-5-En-3Beta-Yl (5Z,8Z,11Z,14Z-Eicosatetraenoate) [endoplasmic_reticulum] + Water [endoplasmic_reticulum] + 0.00421911 prot_Q64285 [cytoplasm] -> Arachidonate [endoplasmic_reticulum] + Cholesterol [endoplasmic_reticulum] + Proton [endoplasmic_reticulum]
   Genes: Cel

Boundary reactions, extracellular, leaves the system: 5-S-Cysteinylglycine Dopa; (12S)-12-hydroxyheptadeca-5,8,10-trienoic acid (12S-HHT); 5-S-Cysteinyldopa; 5-S-Glutathionyl-L-Dopa; Gibberellin A1; Galactosyl Glucosyl Ceramide; Gd1B; Ganglioside Gm1; Gm1B; N-Acetyl-Beta-D-Galactosaminyl-(1->4)-[Alpha-N-Acetylneuraminosyl-(2->3)]-Beta-D-Galactosyl-Beta-D-Glucosyl-(1<->1)-Ceramide Anion; Gt1B; Nicotinamide Adenine Dinucleotide - Reduced; 1-Phosphatidyl-1D-Myo-Inositol.